Fatty acid synthesis in an organism or community that the file does not name
Subsystem of B_ovatus (behzadk/ParaGEM), a genome-scale metabolic model of an organism or community that the file does not name. It holds 3 reactions and 2 genes.
The model file names no subsystems; reactions are grouped by the subsystem or pathway that their identifiers have in BiGG, VMH, KEGG or MetaCyc, so a group may be only a fragment of its pathway.

1. B-ketoacyl synthetase (octadecanoate) (KAS13), EC 2.3.1.41
   Acetyl-CoA + 23 H+ + 8 Malonyl-CoA + 16 NADPH => 8 CO2 + 9 CoA + 7 H2O + 16 NADP+ + Octadecanoate (n-C18:0)  (cytosol)
   Genes: EDO12457_1 and EDO13934_1

2. B-ketoacyl synthetase (n-C18:1) (KAS17)
   Acetyl-CoA + 22 H+ + 8 Malonyl-CoA + 15 NADPH => 8 CO2 + 9 CoA + 7 H2O + 15 NADP+ + Octadecenoate (n-C18:1)  (cytosol)
   Genes: EDO12457_1 and EDO13934_1

3. B-ketoacyl synthetase (n-C16:1) (KAS7)
   Acetyl-CoA + 19 H+ + 7 Malonyl-CoA + 13 NADPH => 7 CO2 + 8 CoA + 6 H2O + Hexadecenoate (n-C16:1) + 13 NADP+  (cytosol)
   Genes: EDO12457_1 and EDO13934_1

Genes: EDO12457_1, EDO13934_1